Zeatin biosynthesis in Helicobacter pylori HP260Bi
Subsystem of AGORA2 Helicobacter pylori HP260Bi, a genome-scale metabolic model of Helicobacter pylori HP260Bi, version 2.01. It holds 3 reactions and 3 genes.
Reactions are grouped by the subsystem they have in other AGORA2 strains.

reaction | equation | compartment | EC | gene rule | PMID
2-Isopentenyl-diphosphate:ATP delta2-isopentenyltransferase | ATP + Dimethylallyl diphosphate + H+ ⇌ Isopentenyladenosine-5-triphosphate + Diphosphate | cytoplasm | - | HMPREF1452_RS03525 or WP_001953924.1 | -
O-Acetyl-L-serine acetate-lyase (adding N6-substituted adenine) | O-Acetyl-L-serine + trans-Zeatin ⇌ Acetate + H+ + Lupinate | cytoplasm | - | WP_001953826.1 | -
2-Isopentenyl-diphosphate:ADP delta2-isopentenyltransferase | ADP + Dimethylallyl diphosphate + H+ ⇌ Isopnetenyladenosine-5-diphosphate + Diphosphate | cytoplasm | - | HMPREF1452_RS03525 or WP_001953924.1 | -